Polyketide sugar unit biosynthesis in an organism or community that the file does not name
Subsystem of 2023-04-19_First_EC_model (eljungqvist/eciGEL), a genome-scale metabolic model of an organism or community that the file does not name. It holds 8 reactions and 4 genes.
The model file names no subsystems; reactions are grouped by the subsystem or pathway that their identifiers have in BiGG, VMH, KEGG or MetaCyc, so a group may be only a fragment of its pathway.

1. dTDP-3-amino-3,6-dideoxy-alpha-D-glucopyranose:2-oxoglutarate aminotransferase, EC 2.6.1.89
   2-Oxoglutarate + dTDP-3-amino-3,6-dideoxy-D-glucose => L-Glutamate + 3,6-Dideoxy-3-oxo-dTDP-D-glucose  (cytosol)
   Genes: G_IB49_08005

2. dTDP-3-amino-3,4,6-trideoxy-D-glucose:2-oxoglutarate aminotransferase, EC 2.6.1.106
   2-Oxoglutarate + dTDP-3-amino-3,4,6-trideoxy-D-glucose => L-Glutamate + dTDP-3-oxo-4,6-dideoxy-D-glucose  (cytosol)
   Genes: G_IB49_08005

3. dTDP-6-deoxy-L-talose:NADP+ 4-oxidoreductase, EC 1.1.1.134, 1.1.1.344
   NADP+ + dTDP-6-deoxy-beta-L-talose => NADPH + H+ + dTDP-4-dehydro-beta-L-rhamnose  (cytosol)
   Genes: G_IB49_17995

4. dTDP-6-deoxy-L-talose:NADP+ 4-oxidoreductase (reversible), EC 1.1.1.134, 1.1.1.344
   NADPH + H+ + dTDP-4-dehydro-beta-L-rhamnose => NADP+ + dTDP-6-deoxy-beta-L-talose  (cytosol)
   Genes: G_IB49_17995

5. dTDP-6-deoxy-beta-L-talose 4-epimerase, EC 5.1.3.25
   dTDP-6-deoxy-beta-L-talose => dTDP-L-rhamnose  (cytosol)
   Genes: G_IB49_09140

6. dTDP-6-deoxy-beta-L-talose 4-epimerase (reversible), EC 5.1.3.25
   dTDP-L-rhamnose => dTDP-6-deoxy-beta-L-talose  (cytosol)
   Genes: G_IB49_09140

7. dTDP-4-oxo-2,6-dideoxy-D-glucose:NADP+ 3-oxidoreductase, EC 1.1.1.384
   NADPH + H+ + dTDP-3,4-dioxo-2,6-dideoxy-D-glucose => NADP+ + dTDP-4-oxo-2,6-dideoxy-D-glucose  (cytosol)
   Genes: G_IB49_01385

8. dTDP-4-oxo-2,6-dideoxy-D-glucose:NADP+ 3-oxidoreductase (reversible), EC 1.1.1.384
   NADP+ + dTDP-4-oxo-2,6-dideoxy-D-glucose => NADPH + H+ + dTDP-3,4-dioxo-2,6-dideoxy-D-glucose  (cytosol)
   Genes: G_IB49_01385